Solarfood_original (AzizBenA/iABA974_SoF1_GEM): Glycolysis / Gluconeogenesis
Organism: an organism or community that the file does not name
20 reactions and 19 genes.
The model file names no subsystems; reactions are grouped by the subsystem or pathway that their identifiers have in BiGG, VMH, KEGG or MetaCyc, so a group may be only a fragment of its pathway.

reaction | equation | compartment | EC | gene rule | PMID
Alcohol dehydrogenase (ethanol, NADP) | Ethanol + NADP+ <=> Acetaldehyde + H+ + NADPH | cytosol | 1.1.1.1, 1.1.1.184, 1.1.1.2, 1.1.1.21, 1.1.1.71 | AAFOLC_11865 | -
Enolase | D-Glycerate 2-phosphate <=> H2O + Phosphoenolpyruvate | cytosol | 4.2.1.11 | AAFOLC_15565 | -
Pyruvate kinase | ADP + H+ + Phosphoenolpyruvate => ATP + Pyruvate | cytosol | 2.7.1.40 | AAFOLC_21825 | -
L-lactate dehydrogenase | L-Lactate + NAD+ <=> H+ + NADH + Pyruvate | cytosol | 1.1.1.27 | AAFOLC_09670 | -
Pyruvate dehydrogenase | CoA + NAD+ + Pyruvate => Acetyl-CoA + CO2 + NADH | cytosol | 1.2.1.51, 1.2.4.1, 1.8.1.4, 2.3.1.12 | AAFOLC_02020 or (AAFOLC_02020 and AAFOLC_06715) | -
Phosphoenolpyruvate synthase | ATP + H2O + Pyruvate => AMP + 2 H+ + Phosphoenolpyruvate + Phosphate | cytosol | 2.7.9.2 | AAFOLC_20395 | -
Fructose-bisphosphate aldolase | D-Fructose 1,6-bisphosphate <=> Dihydroxyacetone phosphate + Glyceraldehyde 3-phosphate | cytosol | 4.1.2.13 | AAFOLC_04140 | -
Triose-phosphate isomerase | Dihydroxyacetone phosphate <=> Glyceraldehyde 3-phosphate | cytosol | 5.3.1.1 | AAFOLC_14965 | -
Glyceraldehyde-3-phosphate dehydrogenase | Glyceraldehyde 3-phosphate + NAD+ + Phosphate <=> 3-Phospho-D-glyceroyl phosphate + H+ + NADH | cytosol | 1.2.1.12, 1.2.1.59 | AAFOLC_09465 | -
Phosphoglycerate kinase | 3-Phospho-D-glycerate + ATP <=> 3-Phospho-D-glyceroyl phosphate + ADP | cytosol | 2.7.2.3 | AAFOLC_09470 | -
Fructose-bisphosphatase | D-Fructose 1,6-bisphosphate + H2O => D-Fructose 6-phosphate + Phosphate | cytosol | 3.1.3.11 | AAFOLC_16540 | -
Glucose 6 phosphate isomerase | Beta D glucose 6 phosphate <=> D-Fructose 6-phosphate | cytosol | 5.3.1.9 | AAFOLC_09170 | -
Glucose-6-phosphate isomerase | D-Glucose 6-phosphate <=> D-Fructose 6-phosphate | cytosol | 5.3.1.9 | AAFOLC_09170 | -
Glucose-6-phosphateisomerase,glycosome | Alpha-D-glucose 6 phosphate <=> D-Fructose 6-phosphate | cytosol | - | AAFOLC_09170 | -
Glucose-1-phosphatase | D-Glucose 1-phosphate + H2O => D-Glucose + Phosphate | periplasm | 3.1.3.10 | AAFOLC_19515 | -
Glycine-cleavage complex | Dihydrolipolprotein H2S2X + NAD+ => H+ + Lipoylprotein S2X + NADH | cytosol | 1.8.1.4 | AAFOLC_07690 or AAFOLC_15115 | -
Phosphoglucomutase | D-Glucose 1-phosphate <=> Alpha-D-glucose 6 phosphate | cytosol | 5.4.2.2, 5.4.2.5 | AAFOLC_00030 | -
Phosphoglycerate mutase | D-Glycerate 2-phosphate <=> 3-Phospho-D-glycerate | cytosol | 5.4.2.1, 5.4.2.11, 5.4.2.12 | AAFOLC_05790 | -
GalMr_2 | Alpha D-glucose <=> D-Glucose | cytosol | - | - | -
Hexokinase (D-glucose:ATP) | ATP + D-Glucose => ADP + D-Glucose 6-phosphate + H+ | cytosol | 2.7.1.1, 2.7.1.2 | AAFOLC_04325 | -

Genes: AAFOLC_11865, AAFOLC_15565, AAFOLC_04140, AAFOLC_16540, AAFOLC_19515, AAFOLC_09170, AAFOLC_09465, AAFOLC_07690, AAFOLC_15115, AAFOLC_04325, AAFOLC_09670, AAFOLC_02020, AAFOLC_06715, AAFOLC_00030, AAFOLC_09470, AAFOLC_05790, AAFOLC_20395, AAFOLC_21825, AAFOLC_14965